lista-GEM (LabFisUFV/lista-GEM): Phenylalanine, tyrosine and tryptophan biosynthesis
Organism: an organism or community that the file does not name
32 reactions and 20 genes.
The model file names no subsystems; reactions are grouped by the subsystem or pathway that their identifiers have in BiGG, VMH, KEGG or MetaCyc, so a group may be only a fragment of its pathway.

reaction | equation | compartment | EC | gene rule | PMID
r_0020: 2-deoxy-D-arabino-heptulosonate 7-phosphate synthetase | D-erythrose 4-phosphate + H2O + phosphoenolpyruvate -> 7-phospho-2-dehydro-3-deoxy-D-arabino-heptonic acid + phosphate | mitochondrion | 2.5.1.54 | ODQ72126.1 or ODQ75752.1 | -
r_0042: 3-deoxy-D-arabino-heptulosonate 7-phosphate synthetase | D-erythrose 4-phosphate + H2O + phosphoenolpyruvate -> 7-phospho-2-dehydro-3-deoxy-D-arabino-heptonic acid + phosphate | cytoplasm | 2.5.1.54 | ODQ72126.1 or ODQ75752.1 | -
r_0040: 3-dehydroquinate synthase | 7-phospho-2-dehydro-3-deoxy-D-arabino-heptonic acid -> 3-dehydroquinate + phosphate | cytoplasm | 1.1.1.25, 2.5.1.19, 2.7.1.71, 4.2.1.10, 4.2.3.4 | ODQ75844.1 | -
r_0039: 3-dehydroquinate dehydratase | 3-dehydroquinate -> 3-dehydroshikimate + H2O | cytoplasm | 1.1.1.25, 2.5.1.19, 2.7.1.71, 4.2.1.10, 4.2.3.4 | ODQ75844.1 | -
r_0996: shikimate dehydrogenase | 3-dehydroshikimate + H+ + NADPH -> NADP(+) + shikimate | cytoplasm | 1.1.1.25, 2.5.1.19, 2.7.1.71, 4.2.1.10, 4.2.3.4 | ODQ75844.1 | -
r_0939: prephenate dehydrogenase (NADP) | NADP(+) + prephenate -> 3-(4-hydroxyphenyl)pyruvate + CO2 + NADPH | cytoplasm | 1.3.1.13 | ODQ72077.1 | -
r_1063: tyrosine transaminase | 3-(4-hydroxyphenyl)pyruvate + L-glutamate <-> 2-oxoglutarate + L-tyrosine | cytoplasm | 2.6.1.39, 2.6.1.57 | ODQ70471.1 or ODQ70511.1 | -
r_0018: 2-aminoadipate transaminase | 2-oxoadipic acid + L-glutamate <-> 2-oxoglutarate + L-2-aminoadipate | cytoplasm | 2.6.1.39, 2.6.1.57, 2.6.1.7 | ODQ72953.1 | -
r_0216: aspartate transaminase | 2-oxoglutarate + L-aspartate <-> L-glutamate + oxaloacetate | cytoplasm | 2.6.1.1 | ODQ71164.1 or ODQ72051.1 | -
r_0538: histidinol-phosphate transaminase | 3-(imidazol-4-yl)-2-oxopropyl dihydrogen phosphate + L-glutamate -> 2-oxoglutarate + L-histidinol phosphate | cytoplasm | 2.6.1.9 | ODQ76348.1 | -
r_0681: L-erythro-4-hydroxyglutamate:2-oxoglutarate aminotransferase | 2-oxoglutarate + erythro-4-hydroxy-L-glutamic acid -> 4-hydroxy-2-oxoglutarate + L-glutamate | cytoplasm | 2.6.1.1 | ODQ71164.1 or ODQ72051.1 | -
r_0851: phenylalanine transaminase | 2-oxoglutarate + L-phenylalanine <-> keto-phenylpyruvate + L-glutamate | cytoplasm | 2.6.1.39, 2.6.1.57 | ODQ70471.1 or ODQ70511.1 | -
r_2117: phenylalanine transaminase | L-phenylalanine + pyruvate <-> keto-phenylpyruvate + L-alanine | cytoplasm | 2.6.1.57, 2.6.1.7 | ODQ70471.1 or ODQ70511.1 | -
r_2118: tryptophan transaminase | keto-phenylpyruvate + L-tryptophan -> indole-3-pyruvate + L-phenylalanine | cytoplasm | 2.6.1.57, 2.6.1.7 | ODQ70471.1 or ODQ70511.1 | -
r_2119: tyrosine transaminase | 3-(4-hydroxyphenyl)pyruvate + L-alanine <-> L-tyrosine + pyruvate | cytoplasm | 2.6.1.57, 2.6.1.7 | ODQ70471.1 or ODQ70511.1 | -
r_1056: tryptophan transaminase | 2-oxoglutarate + L-tryptophan -> indole-3-pyruvate + L-glutamate | cytoplasm | 2.6.1.39, 2.6.1.57 | ODQ70471.1 or ODQ70511.1 | -
y300035: 4-hydroxyphenylpyruvate dioxygenase | 3-(4-hydroxyphenyl)pyruvate + oxygen -> homogentisate + CO2 | cytoplasm | 1.13.11.27 | ODQ76756.1 or ODQ76833.1 | -
r_0997: shikimate kinase | ATP + shikimate -> 3-phosphoshikimic acid + ADP + H+ | cytoplasm | 1.1.1.25, 2.5.1.19, 2.7.1.71, 4.2.1.10, 4.2.3.4 | ODQ75844.1 | -
r_0065: 3-phosphoshikimate 1-carboxyvinyltransferase | 3-phosphoshikimic acid + phosphoenolpyruvate -> 5-O-(1-carboxyvinyl)-3-phosphoshikimic acid + phosphate | cytoplasm | 1.1.1.25, 2.5.1.19, 2.7.1.71, 4.2.1.10, 4.2.3.4 | ODQ75844.1 | -
r_0279: chorismate synthase | 5-O-(1-carboxyvinyl)-3-phosphoshikimic acid -> chorismate + phosphate | cytoplasm | 4.2.3.5 | ODQ72579.1 | -
r_0203: anthranilate synthase | chorismate + L-glutamine -> anthranilate + H+ + L-glutamate + pyruvate | cytoplasm | 4.1.3.27 | (ODQ72190.1 and ODQ75118.1) or ODQ75129.1 | -
r_0202: anthranilate phosphoribosyltransferase | anthranilate + PRPP -> diphosphate + N-(5-phospho-beta-D-ribosyl)anthranilate | cytoplasm | 2.4.2.18 | ODQ71165.1 | -
r_0913: phosphoribosylanthranilate isomerase | N-(5-phospho-beta-D-ribosyl)anthranilate -> 1-(2-carboxyphenylamino)-1-deoxy-D-ribulose 5-phosphate | cytoplasm | 5.3.1.24 | ODQ75118.1 or ODQ75129.1 | -
r_0566: indole-3-glycerol-phosphate synthase | 1-(2-carboxyphenylamino)-1-deoxy-D-ribulose 5-phosphate + H+ -> 1-C-(indol-3-yl)glycerol 3-phosphate + CO2 + H2O | cytoplasm | 4.1.1.48, 4.1.3.27 | ODQ75118.1 or ODQ75129.1 | -
r_1055: tryptophan synthase (indoleglycerol phosphate) | 1-C-(indol-3-yl)glycerol 3-phosphate + L-serine -> glyceraldehyde 3-phosphate + H2O + L-tryptophan | cytoplasm | 4.2.1.20 | ODQ71279.1 | -
r_0278: chorismate mutase | chorismate -> prephenate | cytoplasm | 5.4.99.5 | ODQ76639.1 | -
r_0938: prephenate dehydratase | H+ + prephenate -> CO2 + H2O + keto-phenylpyruvate | cytoplasm | 4.2.1.51 | ODQ72774.1 | -
r_0217: aspartate transaminase | L-glutamate + oxaloacetate -> 2-oxoglutarate + L-aspartate | mitochondrion | 2.6.1.1 | ODQ71164.1 or ODQ72051.1 | -
r_0682: L-erythro-4-hydroxyglutamate:2-oxoglutarate aminotransferase | 2-oxoglutarate + erythro-4-hydroxy-L-glutamic acid -> 4-hydroxy-2-oxoglutarate + L-glutamate | mitochondrion | 2.6.1.1 | ODQ71164.1 or ODQ72051.1 | -
r_0218: aspartate transaminase | 2-oxoglutarate + L-aspartate <-> L-glutamate + oxaloacetate | peroxisome | 2.6.1.1 | ODQ71164.1 or ODQ72051.1 | -
r_1065: tyrosine transaminase | 3-(4-hydroxyphenyl)pyruvate + L-glutamate -> 2-oxoglutarate + L-tyrosine | peroxisome | 2.6.1.1 | ODQ71164.1 or ODQ72051.1 | -
r_0683: L-erythro-4-hydroxyglutamate:2-oxoglutarate aminotransferase | 2-oxoglutarate + erythro-4-hydroxy-L-glutamic acid -> 4-hydroxy-2-oxoglutarate + L-glutamate | peroxisome | 2.6.1.1 | ODQ71164.1 or ODQ72051.1 | -

Genes: ODQ72953.1, ODQ72126.1, ODQ75752.1, ODQ75844.1, ODQ71165.1, ODQ72190.1, ODQ75118.1, ODQ75129.1, ODQ71164.1, ODQ72051.1, ODQ76639.1, ODQ72579.1, ODQ76348.1, ODQ70471.1, ODQ70511.1, ODQ72774.1, ODQ72077.1, ODQ71279.1, ODQ76756.1, ODQ76833.1